One subsystem of m2GEM (ssbio/Alveolar-Macrophage), a genome-scale metabolic model of Homo sapiens: 8 reactions and 6 genes.

reaction | equation | compartment | EC | gene rule | PMID
MAR05151 | 1827 ATP + 13 glycyl-tRNA(gly) + 1828 H2O + 63 L-alanyl-tRNA(ala) + 27 L-arginyl-tRNA(arg) + 17 L-asparaginyl-tRNA(asn) + 36 L-aspartyl-tRNA(asp) + 35 L-cysteinyl-tRNA(cys) + 20 L-glutaminyl-tRNA(gln) + 62 L-glutamyl-tRNA(glu) + 16 L-histidyl-tRNA(his) + 9 L-isoleucyl-tRNA(ile) + 64 L-leucyl-tRNA(leu) + 60 L-lysyl-tRNA(lys) + 7 L-methionyl-tRNA(met) + 35 L-phenylalanyl-tRNA(phe) + 24 L-prolyl-tRNA(pro) + 28 L-seryl-tRNA(ser) + 29 L-threonyl-tRNA(thr) + 2 L-tryptophanyl-tRNA(trp) + 19 L-tyrosyl-tRNA(tyr) + 43 L-valyl-tRNA(val) => 1827 ADP + albumin + 2425 H+ + 1827 Pi + 63 tRNA(ala) + 27 tRNA(arg) + 17 tRNA(asn) + 36 tRNA(asp) + 35 tRNA(cys) + 20 tRNA(gln) + 62 tRNA(glu) + 13 tRNA(gly) + 16 tRNA(his) + 9 tRNA(ile) + 64 tRNA(leu) + 60 tRNA(lys) + 7 tRNA(met) + 35 tRNA(phe) + 24 tRNA(pro) + 28 tRNA(ser) + 29 tRNA(thr) + 2 tRNA(trp) + 19 tRNA(tyr) + 43 tRNA(val) | cytosol | - | ALB | -
MAR05153 | 1254 ATP + 24 glycyl-tRNA(gly) + 1255 H2O + 26 L-alanyl-tRNA(ala) + 7 L-arginyl-tRNA(arg) + 19 L-asparaginyl-tRNA(asn) + 24 L-aspartyl-tRNA(asp) + 3 L-cysteinyl-tRNA(cys) + 18 L-glutaminyl-tRNA(gln) + 32 L-glutamyl-tRNA(glu) + 13 L-histidyl-tRNA(his) + 20 L-isoleucyl-tRNA(ile) + 51 L-leucyl-tRNA(leu) + 34 L-lysyl-tRNA(lys) + 10 L-methionyl-tRNA(met) + 27 L-phenylalanyl-tRNA(phe) + 19 L-prolyl-tRNA(pro) + 25 L-seryl-tRNA(ser) + 30 L-threonyl-tRNA(thr) + 3 L-tryptophanyl-tRNA(trp) + 6 L-tyrosyl-tRNA(tyr) + 27 L-valyl-tRNA(val) => 1254 ADP + antitrypsin + 1657 H+ + 1254 Pi + 26 tRNA(ala) + 7 tRNA(arg) + 19 tRNA(asn) + 24 tRNA(asp) + 3 tRNA(cys) + 18 tRNA(gln) + 32 tRNA(glu) + 24 tRNA(gly) + 13 tRNA(his) + 20 tRNA(ile) + 51 tRNA(leu) + 34 tRNA(lys) + 10 tRNA(met) + 27 tRNA(phe) + 19 tRNA(pro) + 25 tRNA(ser) + 30 tRNA(thr) + 3 tRNA(trp) + 6 tRNA(tyr) + 27 tRNA(val) | cytosol | - | SERPINA1 | -
MAR05156 | 261 ATP + 3 glycyl-tRNA(gly) + 262 H2O + 3 L-alanyl-tRNA(ala) + L-arginyl-tRNA(arg) + L-asparaginyl-tRNA(asn) + 13 L-aspartyl-tRNA(asp) + L-cysteinyl-tRNA(cys) + 3 L-glutaminyl-tRNA(gln) + 9 L-glutamyl-tRNA(glu) + L-histidyl-tRNA(his) + 8 L-isoleucyl-tRNA(ile) + 10 L-leucyl-tRNA(leu) + 7 L-lysyl-tRNA(lys) + 5 L-methionyl-tRNA(met) + 3 L-phenylalanyl-tRNA(phe) + 5 L-prolyl-tRNA(pro) + 3 L-seryl-tRNA(ser) + L-threonyl-tRNA(thr) + 4 L-tyrosyl-tRNA(tyr) + 6 L-valyl-tRNA(val) => 261 ADP + 334 H+ + mitoApo-[ACP] + 261 Pi + 3 tRNA(ala) + tRNA(arg) + tRNA(asn) + 13 tRNA(asp) + tRNA(cys) + 3 tRNA(gln) + 9 tRNA(glu) + 3 tRNA(gly) + tRNA(his) + 8 tRNA(ile) + 10 tRNA(leu) + 7 tRNA(lys) + 5 tRNA(met) + 3 tRNA(phe) + 5 tRNA(pro) + 3 tRNA(ser) + tRNA(thr) + 4 tRNA(tyr) + 6 tRNA(val) | cytosol | - | - | -
MAR05157 | 249 ATP + 3 glycyl-tRNA(gly) + 250 H2O + 5 L-alanyl-tRNA(ala) + 4 L-arginyl-tRNA(arg) + L-asparaginyl-tRNA(asn) + 4 L-aspartyl-tRNA(asp) + 3 L-glutaminyl-tRNA(gln) + 8 L-glutamyl-tRNA(glu) + 4 L-isoleucyl-tRNA(ile) + 12 L-leucyl-tRNA(leu) + 9 L-lysyl-tRNA(lys) + 2 L-methionyl-tRNA(met) + 4 L-phenylalanyl-tRNA(phe) + 4 L-prolyl-tRNA(pro) + 9 L-seryl-tRNA(ser) + 3 L-threonyl-tRNA(thr) + L-tryptophanyl-tRNA(trp) + 7 L-valyl-tRNA(val) => 249 ADP + apoC1 + 333 H+ + 249 Pi + 5 tRNA(ala) + 4 tRNA(arg) + tRNA(asn) + 4 tRNA(asp) + 3 tRNA(gln) + 8 tRNA(glu) + 3 tRNA(gly) + 4 tRNA(ile) + 12 tRNA(leu) + 9 tRNA(lys) + 2 tRNA(met) + 4 tRNA(phe) + 4 tRNA(pro) + 9 tRNA(ser) + 3 tRNA(thr) + tRNA(trp) + 7 tRNA(val) | cytosol | - | APOC1 | -
MAR05158 | 303 ATP + 5 glycyl-tRNA(gly) + 304 H2O + 7 L-alanyl-tRNA(ala) + 2 L-arginyl-tRNA(arg) + L-asparaginyl-tRNA(asn) + 4 L-aspartyl-tRNA(asp) + 8 L-glutaminyl-tRNA(gln) + 8 L-glutamyl-tRNA(glu) + L-isoleucyl-tRNA(ile) + 15 L-leucyl-tRNA(leu) + 6 L-lysyl-tRNA(lys) + 3 L-methionyl-tRNA(met) + 4 L-phenylalanyl-tRNA(phe) + 5 L-prolyl-tRNA(pro) + 9 L-seryl-tRNA(ser) + 10 L-threonyl-tRNA(thr) + L-tryptophanyl-tRNA(trp) + 5 L-tyrosyl-tRNA(tyr) + 7 L-valyl-tRNA(val) => 303 ADP + apoC2 + 400 H+ + 303 Pi + 7 tRNA(ala) + 2 tRNA(arg) + tRNA(asn) + 4 tRNA(asp) + 8 tRNA(gln) + 8 tRNA(glu) + 5 tRNA(gly) + tRNA(ile) + 15 tRNA(leu) + 6 tRNA(lys) + 3 tRNA(met) + 4 tRNA(phe) + 5 tRNA(pro) + 9 tRNA(ser) + 10 tRNA(thr) + tRNA(trp) + 5 tRNA(tyr) + 7 tRNA(val) | cytosol | - | APOC2 | -
MAR05159 | 297 ATP + 3 glycyl-tRNA(gly) + 298 H2O + 15 L-alanyl-tRNA(ala) + 4 L-arginyl-tRNA(arg) + 7 L-aspartyl-tRNA(asp) + 6 L-glutaminyl-tRNA(gln) + 5 L-glutamyl-tRNA(glu) + L-histidyl-tRNA(his) + 11 L-leucyl-tRNA(leu) + 6 L-lysyl-tRNA(lys) + 3 L-methionyl-tRNA(met) + 4 L-phenylalanyl-tRNA(phe) + 3 L-prolyl-tRNA(pro) + 12 L-seryl-tRNA(ser) + 5 L-threonyl-tRNA(thr) + 3 L-tryptophanyl-tRNA(trp) + 2 L-tyrosyl-tRNA(tyr) + 9 L-valyl-tRNA(val) => 297 ADP + apoC3 + 394 H+ + 297 Pi + 15 tRNA(ala) + 4 tRNA(arg) + 7 tRNA(asp) + 6 tRNA(gln) + 5 tRNA(glu) + 3 tRNA(gly) + tRNA(his) + 11 tRNA(leu) + 6 tRNA(lys) + 3 tRNA(met) + 4 tRNA(phe) + 3 tRNA(pro) + 12 tRNA(ser) + 5 tRNA(thr) + 3 tRNA(trp) + 2 tRNA(tyr) + 9 tRNA(val) | cytosol | - | APOC3 | -
MAR05166 | 801 ATP + 11 glycyl-tRNA(gly) + 802 H2O + 23 L-alanyl-tRNA(ala) + 17 L-arginyl-tRNA(arg) + 5 L-asparaginyl-tRNA(asn) + 16 L-aspartyl-tRNA(asp) + 19 L-glutaminyl-tRNA(gln) + 30 L-glutamyl-tRNA(glu) + 6 L-histidyl-tRNA(his) + 41 L-leucyl-tRNA(leu) + 22 L-lysyl-tRNA(lys) + 4 L-methionyl-tRNA(met) + 8 L-phenylalanyl-tRNA(phe) + 10 L-prolyl-tRNA(pro) + 16 L-seryl-tRNA(ser) + 12 L-threonyl-tRNA(thr) + 5 L-tryptophanyl-tRNA(trp) + 7 L-tyrosyl-tRNA(tyr) + 15 L-valyl-tRNA(val) => 801 ADP + apoA1 + 1061 H+ + 801 Pi + 23 tRNA(ala) + 17 tRNA(arg) + 5 tRNA(asn) + 16 tRNA(asp) + 19 tRNA(gln) + 30 tRNA(glu) + 11 tRNA(gly) + 6 tRNA(his) + 41 tRNA(leu) + 22 tRNA(lys) + 4 tRNA(met) + 8 tRNA(phe) + 10 tRNA(pro) + 16 tRNA(ser) + 12 tRNA(thr) + 5 tRNA(trp) + 7 tRNA(tyr) + 15 tRNA(val) | cytosol | 3.4.24.19 | BMP1 | -
MAR05172 | 1050 ATP + 18 glycyl-tRNA(gly) + 1051 H2O + 22 L-alanyl-tRNA(ala) + 12 L-arginyl-tRNA(arg) + 12 L-asparaginyl-tRNA(asn) + 26 L-aspartyl-tRNA(asp) + 6 L-cysteinyl-tRNA(cys) + 14 L-glutaminyl-tRNA(gln) + 15 L-glutamyl-tRNA(glu) + 9 L-histidyl-tRNA(his) + 12 L-isoleucyl-tRNA(ile) + 39 L-leucyl-tRNA(leu) + 18 L-lysyl-tRNA(lys) + 8 L-methionyl-tRNA(met) + 20 L-phenylalanyl-tRNA(phe) + 15 L-prolyl-tRNA(pro) + 31 L-seryl-tRNA(ser) + 25 L-threonyl-tRNA(thr) + 7 L-tryptophanyl-tRNA(trp) + 13 L-tyrosyl-tRNA(tyr) + 28 L-valyl-tRNA(val) => 1050 ADP + glycogenin + 1389 H+ + 1050 Pi + 22 tRNA(ala) + 12 tRNA(arg) + 12 tRNA(asn) + 26 tRNA(asp) + 6 tRNA(cys) + 14 tRNA(gln) + 15 tRNA(glu) + 18 tRNA(gly) + 9 tRNA(his) + 12 tRNA(ile) + 39 tRNA(leu) + 18 tRNA(lys) + 8 tRNA(met) + 20 tRNA(phe) + 15 tRNA(pro) + 31 tRNA(ser) + 25 tRNA(thr) + 7 tRNA(trp) + 13 tRNA(tyr) + 28 tRNA(val) | cytosol | - | - | 10395894, 10721716, 15489334, 8602861, 8661012

Genes: ALB, SERPINA1, APOC1, APOC2, APOC3, BMP1

Subsystem: Protein assembly